One subsystem of SRR9220622.asm1 (Gibbons-Lab/2021_microbiome_course_data), a genome-scale metabolic model of an organism or community that the file does not name: 11 reactions and 10 genes.
The model file names no subsystems; reactions are grouped by the subsystem or pathway that their identifiers have in BiGG, VMH, KEGG or MetaCyc, so a group may be only a fragment of its pathway.

- DGDP + H+ + Phosphoenolpyruvate → DGTP + Pyruvate in the cytosol. DGTP:pyruvate 2-O-phosphotransferase, cytosol (EC 2.7.1.40), encoded by k141_411_230 or k141_411_49. Rhea 30791, 30792; KEGG R01858; MetaNetX MNXR95613.
- Allantoin [extracellular space] + H+ [extracellular space] → Allantoin [cytosol] + H+ [cytosol]. Allantoin transport in via proton symport, encoded by k141_166_21. MetaNetX MNXR95770.
- ATP + Reduced FMN → DATP + FMN C17H19N4O9P + H2O in the cytosol. ANTDR, encoded by k141_147_107.
- ATP + Deoxyguanosine → ADP + DGMP + H+ in the cytosol. Deoxyguanosine kinase (EC 2.7.1.113, 2.7.1.145, 2.7.1.74), encoded by k141_172_114. Rhea 19201, 19202; KEGG R01967; MetaNetX MNXR97323.
- ATP + GTP + 6 H+ → AMP + PppGpp in the cytosol. GDPDPKE, encoded by k141_172_116.
- H2O + PppGpp → 8 H+ + Phosphate + Guanosine 3',5'-bis(diphosphate) in the cytosol. GDTPR, encoded by k141_137_8.
- H2O + PppGpp → GTP + 7 H+ + Diphosphate in the cytosol. PPGPPDPE, encoded by k141_172_116.
- Guanosine + H2O → Guanine + D-Ribose in the cytosol. Ribosylpyrimidine nucleosidase (EC 3.2.2.1, 3.2.2.8), encoded by k141_247_116 or k141_549_92. Rhea 30771, 30772; KEGG R01677; MetaNetX MNXR100392.
- ATP + IDP ⇌ ADP + ITP in the cytosol. Nucleoside diphosphate kinase  ATPIDP (EC 2.7.4.6), encoded by k141_510_15. Rhea 30347, 30348; KEGG R00722; MetaNetX MNXR101941.
- Reduced FMN + GTP → DGTP + FMN C17H19N4O9P + H2O in the cytosol. RNTR2_2, encoded by k141_147_107.
- DADP + H+ + Phosphoenolpyruvate → DATP + Pyruvate in the cytosol. DATP:pyruvate O2-phosphotransferase Purine metabolism EC:2.7.1.40, encoded by k141_411_49. Rhea 30727, 30728; KEGG R01138; MetaNetX MNXR97145.

Genes: k141_411_230, k141_411_49, k141_166_21, k141_147_107, k141_172_114, k141_172_116, k141_137_8, k141_247_116, k141_549_92, k141_510_15

Subsystem: Purine metabolism